AGORA2 Escherichia coli E1520: Cell wall biosynthesis
Organism: Escherichia coli E1520
40 reactions and 41 genes.

1. R07384
   CMP + 2 H+ + Plasmenylethanolamine <=> 1-Alkenyl-2-acylglycerol + CDP-ethanolamine(1-)  (cytosol)
   Genes: ERCG_RS05190 or WP_000964134.1

2. Ethanolamine ammonia-lyase, EC 4.3.1.7
   Ethanolamine => Acetaldehyde + Ammonium  (cytosol)
   Genes: (WP_000769961.1 or ERCG_RS11220) or (ERCG_RS11225 or WP_000372316.1) or (WP_000423742.1 or ERCG_RS17915)

3. Ethanolamine phosphorylase, EC 4.99.1.-
   Ethanolamine + phosphate => (2-Aminoethyl)phosphonate + Hydrogen peroxide  (cytosol)
   Genes: ERCG_RS02775

4. glucosamine-1-phosphate N-acetyltransferase, EC 2.3.1.157
   Acetyl-CoA + D-Glucosamine 1-phosphate => N-Acetyl-D-glucosamine 1-phosphate + CoA + H+  (cytosol)
   Genes: 656374.3.3894_5_4.peg

5. glutamine synthetase (uaaAgld), EC 6.3.1.2
   ATP + Ammonium + Undecaprenyl-diphospho-N-acetylmuramoyl-(N-acetylglucosamine)-L-alanyl-D-glutamyl-L-lysyl-D-alanyl-D-alanine => ADP + H+ + phosphate + Undecaprenyl-diphospho-N-acetylmuramoyl-(N-acetylglucosamine)-L-alanyl-D-glutaminyl-L-lysyl-D-alanyl-D-alanine  (cytosol)
   Genes: ERCG_RS02270

6. 3-hydroxybutyryl-CoA dehydrogenase, EC 1.1.1.157
   3-hydroxyadipyl-CoA + NAD+ => 2 H+ + NADH + 3-Oxoadipyl-CoA  (cytosol)

7. Hexadecanoyl(palmitoyl)-glycerol-3-phosphate O-acyltransferase
   Glycerol 3-phosphate + fa6coa,Iso-C16:0 CoA Isohexadecanoyl-CoA <=> 1-hexadecanoyl-sn-glycerol 3-phosphate + CoA  (cytosol)
   Genes: (WP_001272790.1 or ERCG_RS07265) or (ERCG_RS09515 and ERCG_RS18120)

8. phosphoglucosamine mutase, EC 5.4.2.10
   D-Glucosamine 1-phosphate <=> D-Glucosamine 6-phosphate  (cytosol)
   Genes: 656374.3.2694_3.peg

9. Stearoyl-glycerol-3-phosphate O-acyltransferase
   Glycerol 3-phosphate + Stearoyl-CoA (n-C18:0CoA) => 1-octadecanoyl-sn-glycerol 3-phosphate + CoA  (cytosol)
   Genes: (ERCG_RS07265 or WP_001272790.1) or (ERCG_RS09515 and ERCG_RS18120)

10. Tetradecanoyl-CoA(myristoyl)-glycerol-3-phosphate O-acyltransferase
   Glycerol 3-phosphate + Tetradecanoyl-CoA (n-C14:0CoA) <=> 1-tetradecanoyl-sn-glycerol 3-phosphate + CoA  (cytosol)
   Genes: (WP_001272790.1 or ERCG_RS07265) or (ERCG_RS09515 and ERCG_RS18120)

11. dTDP-4-amino-4,6-dideoxy-D-glucose transaminase, EC 2.6.1.59
   dTDP-4-dehydro-6-deoxy-alpha-D-glucose(2-) + L-glutamate => 2-Oxoglutarate + dTDP-4-amino-4,6-dideoxy-D-galactose  (cytosol)
   Genes: ERCG_RS01080

12. dTDP-4-amino-4,6-dideoxy-D-glucose acetyltransferase, EC 2.3.1.210
   Acetyl-CoA + dTDP-4-amino-4,6-dideoxy-D-galactose => CoA + dTDP-4-acetamido-4,6-dideoxy-D-galactose + H+  (cytosol)
   Genes: ERCG_RS01085

13. DTDP-4-Dehydrorhamnose 3, 5-Epimerase, EC 5.1.3.13
   dTDP-4-dehydro-6-deoxy-alpha-D-glucose(2-) => dTDP-4-dehydro-6-deoxy-L-mannose(2-)  (cytosol)
   Genes: WP_001100796.1 or ERCG_RS13560

14. myristoyl-lipoteichoic acid synthesis (n=24), linked, N-acetylglucosamine substituted, EC 2.7.8.-
   Myristoyllipoteichoic acid (n=24), linked, unsubstituted + 24 UDP-N-acetyl-alpha-D-glucosamine(2-) <=> 24 H+ + Myristoyllipoteichoic acid (n=24), linked, N-acetyl-D-glucosamine + 24 UDP  (cytosol)
   Genes: ERCG_RS01115

15. palmitoyl-lipoteichoic acid synthesis (n=24), linked, N-acetylglucosamine substituted, EC 2.7.8.-
   Palmitoyllipoteichoic acid (n=24), linked, unsubstituted + 24 UDP-N-acetyl-alpha-D-glucosamine(2-) <=> 24 H+ + Palmitoyllipoteichoic acid (n=24), linked, N-acetyl-D-glucosamine + 24 UDP  (cytosol)
   Genes: ERCG_RS01115

16. stearoyl-lipoteichoic acid synthesis (n=24), linked, N-acetylglucosamine substituted, EC 2.7.8.-
   Stearoyllipoteichoic acid (n=24), linked, unsubstituted + 24 UDP-N-acetyl-alpha-D-glucosamine(2-) <=> 24 H+ + Stearoyllipoteichoic acid (n=24), linked, N-acetyl-D-glucosamine + 24 UDP  (cytosol)
   Genes: ERCG_RS01115

17. anteisopentadecanoyl-lipoteichoic acid synthesis (n=24), linked, N-acetylglucosamine substituted, EC 2.7.8.-
   Anteisopentadecanoyllipoteichoic acid (n=24), linked, unsubstituted + 24 UDP-N-acetyl-alpha-D-glucosamine(2-) <=> Anteisopentadecanoyllipoteichoic acid (n=24), linked, N-acetyl-D-glucosamine + 24 H+ + 24 UDP  (cytosol)
   Genes: ERCG_RS01115

18. anteisoheptadecanoyl-lipoteichoic acid synthesis (n=24), linked, N-acetylglucosamine substituted, EC 2.7.8.-
   Anteisoheptadecanoyllipoteichoic acid (n=24), linked, unsubstituted + 24 UDP-N-acetyl-alpha-D-glucosamine(2-) <=> Anteisoheptadecanoyllipoteichoic acid (n=24), linked, N-acetyl-D-glucosamine + 24 H+ + 24 UDP  (cytosol)
   Genes: ERCG_RS01115

19. isotetradecanoyl-lipoteichoic acid synthesis (n=24), linked, N-acetylglucosamine substituted, EC 2.7.8.-
   Isotetradecanoyllipoteichoic acid (n=24), linked, unsubstituted + 24 UDP-N-acetyl-alpha-D-glucosamine(2-) <=> 24 H+ + Isotetradecanoyllipoteichoic acid (n=24), linked, N-acetyl-D-glucosamine + 24 UDP  (cytosol)
   Genes: ERCG_RS01115

20. isopentadecanoyl-lipoteichoic acid synthesis (n=24), linked, N-acetylglucosamine substituted, EC 2.7.8.-
   Isopentadecanoyllipoteichoic acid (n=24), linked, unsubstituted + 24 UDP-N-acetyl-alpha-D-glucosamine(2-) <=> 24 H+ + Isopentadecanoyllipoteichoic acid (n=24), linked, N-acetyl-D-glucosamine + 24 UDP  (cytosol)
   Genes: ERCG_RS01115

21. isohexadecanoyl-lipoteichoic acid synthesis (n=24), linked, N-acetylglucosamine substituted, EC 2.7.8.-
   Isohexadecanoyllipoteichoic acid (n=24), linked, unsubstituted + 24 UDP-N-acetyl-alpha-D-glucosamine(2-) <=> 24 H+ + Isohexadecanoyllipoteichoic acid (n=24), linked, N-acetyl-D-glucosamine + 24 UDP  (cytosol)
   Genes: ERCG_RS01115

22. isoheptadecanoyl-lipoteichoic acid synthesis (n=24), linked, N-acetylglucosamine substituted, EC 2.7.8.-
   Isoheptadecanoyllipoteichoic acid (n=24), linked, unsubstituted + 24 UDP-N-acetyl-alpha-D-glucosamine(2-) <=> 24 H+ + Isoheptadecanoyllipoteichoic acid (n=24), linked, N-acetyl-D-glucosamine + 24 UDP  (cytosol)
   Genes: ERCG_RS01115

23. teichuronic acid n=45 unlinked GalNAc-GlcA repeated
   45 UDP-N-acetyl-D-galactosamine(2-) + 45 UDP-D-glucuronate <=> 45 H+ + teichuronic acid (GlcA + GalNac, 45 repeating unit) + 45 UDP + 45 UMP  (cytosol)
   Genes: unknown gene and ERCG_RS13565 and ERCG_RS13585 and unknown genes

24. UDP-N-acetylenolpyruvoylglucosamine reductase, EC 1.1.1.158
   H+ + NADPH + UDP-N-acetyl-3-O-(1-carboxyvinyl)-D-glucosamine => NADP+ + UDP-N-acetylmuramate  (cytosol)
   Genes: ERCG_RS00205 or WP_001016697.1

25. UDP-N-acetylmuramoyl-L-alanine synthetase, EC 6.3.2.8
   L-alanine + ATP + UDP-N-acetylmuramate => ADP + H+ + phosphate + UDP-N-acetylmuramoyl-L-alanine  (cytosol)
   Genes: ERCG_RS05170 or (WP_000044843.1 or WP_000919231.1)

26. UDP-N-acetylmuramoyl-L-alanyl-D-glutamate synthetase, EC 6.3.2.9
   ATP + D-Glutamate + UDP-N-acetylmuramoyl-L-alanine => ADP + H+ + phosphate + UDP-N-acetylmuramoyl-L-alanyl-D-glutamate  (cytosol)
   Genes: ERCG_RS05185

27. UDP-N-acetylmuramoyl-L-alanyl-D-glutamate:L-lysine ligase
   ATP + L-lysine + UDP-N-acetylmuramoyl-L-alanyl-D-glutamate <=> ADP + H+ + phosphate + UDP-N-acetylmuramoyl-L-alanyl-alpha-D-glutamyl-L-lysine  (cytosol)
   Genes: WP_000192748.1 or ERCG_RS08820

28. UDP-N-acetylmuramoyl-L-alanyl-D-glutamyl-meso-2,6-diaminopimelate synthetase, EC 6.3.2.13
   meso-2,6-Diaminoheptanedioate + ATP + UDP-N-acetylmuramoyl-L-alanyl-D-glutamate => ADP + H+ + phosphate + UDP-N-acetylmuramoyl-L-alanyl-D-gamma-glutamyl-meso-2,6-diaminopimelate  (cytosol)
   Genes: ERCG_RS05200

29. UDP-N-acetylmuramoyl-L-alanyl-D-glutamyl-meso-2,6-diaminopimeloyl-D-alanyl-D-alanine synthetase, EC 6.3.2.15
   D-Alanyl-D-alanine + ATP + UDP-N-acetylmuramoyl-L-alanyl-D-gamma-glutamyl-meso-2,6-diaminopimelate => ADP + H+ + phosphate + UDP-N-acetylmuramoyl-L-alanyl-D-glutamyl-meso-2,6-diaminopimeloyl-D-alanyl-D-alanine  (cytosol)

30. phospho-N-acetylmuramoyl-pentapeptide-transferase (meso-2,6-diaminopimelate), EC 2.7.8.13
   Undecaprenyl phosphate + UDP-N-acetylmuramoyl-L-alanyl-D-glutamyl-meso-2,6-diaminopimeloyl-D-alanyl-D-alanine => Undecaprenyl-diphospho-N-acetylmuramoyl-L-alanyl-D-glutamyl-meso-2,6-diaminopimeloyl-D-alanyl-D-alanine + UMP  (cytosol)
   Genes: ERCG_RS05190 or WP_000964134.1

31. UDP-N-acetylglucosamine-N-acetylmuramyl-(pentapeptide)pyrophosphoryl-undecaprenol N-acetylglucosamine transferase, EC 2.4.1.227
   UDP-N-acetyl-alpha-D-glucosamine(2-) + Undecaprenyl-diphospho-N-acetylmuramoyl-L-alanyl-D-glutamyl-meso-2,6-diaminopimeloyl-D-alanyl-D-alanine => H+ + Undecaprenyl-diphospho-N-acetylmuramoyl-(N-acetylglucosamine)-L-ala-D-glu-meso-2,6-diaminopimeloyl-D-ala-D-ala + UDP  (cytosol)
   Genes: WP_000016559.1 or ERCG_RS05175

32. glutamine synthetase (uaagmda), EC 6.3.1.2
   ATP + Ammonium + Undecaprenyl-diphospho-N-acetylmuramoyl-(N-acetylglucosamine)-L-ala-D-glu-meso-2,6-diaminopimeloyl-D-ala-D-ala => ADP + H+ + phosphate + Undecaprenyl-diphospho-N-acetylmuramoyl-(N-acetylglucosamine)-L-alanyl-D-glutaminyl-meso-2,6-diaminopimeloyl-D-alanyl-D-alanine  (cytosol)
   Genes: ERCG_RS02270

33. Peptidoglycan subunit synthesis
   Peptidoglycan polymer (n-1 subunits) + H+ + Undecaprenyl-diphospho-N-acetylmuramoyl-(N-acetylglucosamine)-L-ala-D-glu-meso-2,6-diaminopimeloyl-D-ala-D-ala => Peptidoglycan polymer (n subunits) + CO2 + Undecaprenyl diphosphate  (cytosol)
   Genes: ERCG_RS04875 or ERCG_RS02905

34. undecaprenyl-diphosphatase, EC 3.6.1.27
   H2O + Undecaprenyl diphosphate => H+ + phosphate + Undecaprenyl phosphate  (cytosol)
   Genes: ERCG_RS09505 or WP_001295291.1 or WP_001281927.1

35. UDP-N-acetylglucosamine:undecaprenylphosphate N-acetylglucosamine -1-phosphate transferase, EC 2.7.8.33
   UDP-N-acetyl-alpha-D-glucosamine(2-) + Undecaprenyl phosphate => UMP + Undecaprenyl diphospho N-acetyl-glucosamine  (cytosol)
   Genes: ERCG_RS01115

36. phospho-N-acetylmuramoyl-pentapeptide-transferase (gamma-glutamate), EC 2.7.8.13
   UDP-N-acetylmuramoyl-L-alanyl-gamma-D-glutamyl-L-lysyl-D-alanyl-D-alanine + Undecaprenyl phosphate => Undecaprenyl-diphospho-N-acetylmuramoyl-L-alanyl-gamma-D-glutamyl-L-lysyl-D-alanyl-D-alanine + UMP  (cytosol)
   Genes: WP_000964134.1 or ERCG_RS05190

37. UDP-N-acetylglucosamine-N-acetylmuramyl-(pentapeptide)pyrophosphoryl-undecaprenol N-acetylglucosamine transferase, EC 2.4.1.227
   Undecaprenyl-diphospho-N-acetylmuramoyl-L-alanyl-gamma-D-glutamyl-L-lysyl-D-alanyl-D-alanine + UDP-N-acetyl-alpha-D-glucosamine(2-) => H+ + Undecaprenyl-diphospho-N-acetylmuramoyl-(N-acetylglucosamine)-L-alanyl-gamma-D-glutamyl-L-lysyl-D-alanyl-D-alanine + UDP  (cytosol)
   Genes: ERCG_RS05175 or WP_000016559.1

38. glutamine synthetase (uaaGgla), EC 6.3.1.2
   ATP + Ammonium + Undecaprenyl-diphospho-N-acetylmuramoyl-(N-acetylglucosamine)-L-alanyl-gamma-D-glutamyl-L-lysyl-D-alanyl-D-alanine => ADP + H+ + phosphate + Undecaprenyl-diphospho-N-acetylmuramoyl-(N-acetylglucosamine)-L-alanyl-D-isoglutaminyl-L-lysyl-D-alanyl-D-alanine  (cytosol)
   Genes: ERCG_RS02270

39. Undecaprenyl diphosphate synthase, EC 2.5.1.31
   Farnesyl diphosphate + 8 Isopentenyl diphosphate => 8 Diphosphate + Undecaprenyl diphosphate  (cytosol)
   Genes: ERCG_RS04760

40. URFGTT, EC 2.1.1.-
   2-Octaprenyl-6-methoxy-1,4-benzoquinone + S-Adenosyl-L-methionine => 2-Octaprenyl-3-methyl-6-methoxy-1,4-benzoquinone + S-Adenosyl-L-homocysteine + H+  (cytosol)
   Genes: 656374.3.4662_13.peg

Genes: ERCG_RS01115, WP_000192748.1, ERCG_RS08820, ERCG_RS05190, WP_000964134.1, WP_000769961.1, ERCG_RS11220, ERCG_RS11225, WP_000372316.1, WP_000423742.1, ERCG_RS17915, ERCG_RS02775, 656374.3.3894_5_4.peg, ERCG_RS02270, WP_001272790.1, ERCG_RS07265, ERCG_RS09515, ERCG_RS18120, ERCG_RS04875, ERCG_RS02905, 656374.3.2694_3.peg, ERCG_RS01085, ERCG_RS01080, WP_001100796.1, ERCG_RS13560, ERCG_RS13565, ERCG_RS13585, ERCG_RS05200, ERCG_RS05175, WP_000016559.1, ERCG_RS05185, ERCG_RS05170, WP_000044843.1, WP_000919231.1, ERCG_RS00205, WP_001016697.1, ERCG_RS09505, WP_001295291.1, WP_001281927.1, ERCG_RS04760, 656374.3.4662_13.peg